lane121s003976_shovill (franciscozorrilla/soil_auxo): Histidine metabolism
Organism: an organism or community that the file does not name
7 reactions and 9 genes.
The model file names no subsystems; reactions are grouped by the subsystem or pathway that their identifiers have in BiGG, VMH, KEGG or MetaCyc, so a group may be only a fragment of its pathway.

reaction | equation | compartment | EC | gene rule | PMID
HISTP: Histidinol-phosphatase | H2O + L-Histidinol phosphate -> L-Histidinol + Phosphate | cytosol | 3.1.3.15 | contig00034_44 or contig00055_23 | -
HISTD: Histidinol dehydrogenase | H2O + L-Histidinol + 2 Nicotinamide adenine dinucleotide -> 3 H+ + L-Histidine + 2 Nicotinamide adenine dinucleotide - reduced | cytosol | 1.1.1.23 | contig00034_50 | -
PRMICI: 1-(5-phosphoribosyl)-5-[(5-phosphoribosylamino)methylideneamino)imidazole-4-carboxamide isomerase | 1-(5-Phosphoribosyl)-5-[(5-phosphoribosylamino)methylideneamino]imidazole-4-carboxamide <-> 5-[(5-phospho-1-deoxyribulos-1-ylamino)methylideneamino]-1-(5-phosphoribosyl)imidazole-4-carboxamide | cytosol | 5.3.1.16 | contig00034_47 | -
IG3PS: Imidazole-glycerol-3-phosphate synthase | L-Glutamine + 5-[(5-phospho-1-deoxyribulos-1-ylamino)methylideneamino]-1-(5-phosphoribosyl)imidazole-4-carboxamide -> 5-Amino-1-(5-Phospho-D-ribosyl)imidazole-4-carboxamide + D-erythro-1-(Imidazol-4-yl)glycerol 3-phosphate + L-Glutamate + H+ | cytosol | 2.4.2.-, 4.1.3.- | contig00034_46 and contig00034_48 | -
PRPPS: Phosphoribosylpyrophosphate synthetase | ATP + Alpha-D-Ribose 5-phosphate <-> AMP + H+ + 5-Phospho-alpha-D-ribose 1-diphosphate | cytosol | 2.7.6.1 | contig00013_48 | -
ATPPRT: ATP phosphoribosyltransferase | ATP + 5-Phospho-alpha-D-ribose 1-diphosphate -> Diphosphate + 1-(5-Phosphoribosyl)-ATP | cytosol | 2.4.2.17 | contig00034_51 | -
PRATPP: Phosphoribosyl-ATP pyrophosphatase | H2O + 1-(5-Phosphoribosyl)-ATP -> H+ + Diphosphate + 1-(5-Phosphoribosyl)-AMP | cytosol | 3.6.1.31 | contig00034_45 | -